AGORA2 Streptococcus pneumoniae GA13856: Vitamin B2 metabolism
Organism: Streptococcus pneumoniae GA13856
11 reactions and 9 genes.

1. 3,4-Dihydroxy-2-butanone-4-phosphate synthase (DB4PS), EC 4.1.99.12
   D-ribulose 5-phosphate(2-) -> 3,4-dihydroxy-2-butanone 4-phosphate + Formate + proton  (cytosol)
   Genes: 760775.3.151_6.peg
   MetaNetX MNXR26412

2. riboflavin synthase (RBFSa), EC 2.5.1.9
   4-(1-D-Ribitylamino)-5-aminouracil + 3,4-dihydroxy-2-butanone 4-phosphate -> 6,7-Dimethyl-8-(1-D-ribityl)lumazine + 2 Water + hydrogenphosphate  (cytosol)
   Genes: 760775.3.150_8.peg
   MetaNetX MNXR82301

3. riboflavin synthase (RBFSb), EC 2.5.1.9
   2 6,7-Dimethyl-8-(1-D-ribityl)lumazine -> 4-(1-D-Ribitylamino)-5-aminouracil + Riboflavin  (cytosol)
   Genes: 760775.3.152_10.peg
   MetaNetX MNXR84099

4. Riboflavin Kinase (RBFK), EC 2.7.1.26
   ATP + Riboflavin -> ADP + FMN + proton  (cytosol)
   Genes: 760775.3.1027_17_19.peg
   KEGG R00549; MetaNetX MNXR103429

5. FMN Adenylyltransferase (FMNAT), EC 2.7.7.2
   ATP + FMN + proton -> Flavin adenine dinucleotide oxidized + Diphosphate  (cytosol)
   Genes: 760775.3.1027_17_19.peg
   Rhea 17240; KEGG R00161; MetaNetX MNXR95501

6. diaminohydroxyphosphoribosylaminopryrimidine deaminase (25drapp) (DHPPDA2), EC 3.5.4.26
   2,5-Diamino-6-(ribosylamino)-4-(3H)-pyrimidinone 5-phosphate + Water + proton -> 5-Amino-6-(5-phosphoribosylamino)uracil + Ammonium  (cytosol)
   Genes: 760775.3.153_2_5.peg

7. 5-amino-6-(5-phosphoribosylamino)uracil reductase (APRAUR), EC 1.1.1.193
   5-Amino-6-(5-phosphoribosylamino)uracil + proton + Nicotinamide adenine dinucleotide phosphate - reduced -> 5-Amino-6-(5-phosphoribitylamino)uracil + Nicotinamide adenine dinucleotide phosphate  (cytosol)
   Genes: 760775.3.153_2_5.peg
   MetaNetX MNXR745

8. Ferroxidase (FERO), EC 1.16.3.1
   4 Fe2+ + 4 proton + O2 -> 4 Fe3+ + 2 Water  (cytosol)
   Genes: SPAR34_RS10060
   MetaNetX MNXR2250

9. GTP cyclohydrolase II (GTPCII), EC 3.5.4.25
   GTP + 3 Water -> 2,5-Diamino-6-hydroxy-4-(5-phosphoribosylamino)-pyrimidine + Formate + 2 proton + Diphosphate  (cytosol)
   Genes: 760775.3.151_6.peg
   MetaNetX MNXR2835

10. diaminohydroxyphosphoribosylaminopyrimidine deaminase (DHPPDA), EC 3.5.4.26
   2,5-Diamino-6-hydroxy-4-(5-phosphoribosylamino)-pyrimidine + Water + proton -> 5-Amino-6-(5-phosphoribosylamino)uracil + Ammonium  (cytosol)
   Genes: SPAR34_RS03955 and SPAR34_RS03955
   MetaNetX MNXR82287

11. GTP diphosphokinase (GTPDPK), EC 2.7.6.5
   ATP + GTP -> AMP + Guanosine 3-diphosphate 5-triphosphate + proton  (cytosol)
   Genes: SPAR34_RS10335 or SPAR34_RS08035
   MetaNetX MNXR69192